# De Novo Triacylglycerol Biosynthesis TG(18:1(9Z)/18:3(6Z,9Z,12Z)/18:3(6Z,9Z,12Z)) (SMP0090441, PW091461)

Organism: Rattus norvegicus
Category: Metabolic

## Summary
A triglyceride (TG, triacylglycerol, TAG, or triacylglyceride) is an ester derived from glycerol and three fatty acids. Triglycerides are the main constituents of body fat in humans and other animals, as well as vegetable fat. They are also present in the blood to enable the bidirectional transference of adipose fat and blood glucose from the liver, and are a major component of human skin oils (Wikipedia). De novo biosynthesis of triglycerides is also known as the phosphatidic acid pathway, and it is mainly associated with the liver and adipose tissue. All membrane-localized enzymes are coloured dark green in the image. First, dihydroxyacetone phosphate (or glycerone phosphate) from glycolysis is used by the cytosolic enzyme glycerol-3-phosphate dehydrogenase [NAD(+)] to synthesize sn-glycerol 3-phosphate. Second, the mitochondrial outer membrane enzyme glycerol-3-phosphate acyltransferase esterifies an acyl-group to the sn-1 position of sn-glycerol 3-phosphate to form 1-acyl-sn-glycerol 3-phosphate (lysophosphatidic acid or LPA). The next three steps are localized to the endoplasmic reticulum membrane. The enzyme 1-acyl-sn-glycerol-3-phosphate acyltransferase converts LPA into phosphatidic acid (1,2-diacyl-sn-glycerol 3-phosphate) by esterifying an acyl-group to the sn-2 position of the glycerol backbone. Next, magnesium-dependent phosphatidate phosphatase catalyzes the conversion of phosphatidic acid into diacylglycerol. Last, the enzyme diacylglycerol O-acyltransferase synthesizes triacylglycerol from diacylglycerol and a fatty acyl-CoA.

## Proteins
Glycerol-3-phosphate dehydrogenase [NAD(+)] (Gpd1l, D3ZAP9); Glycerol-3-phosphate acyltransferase 2, mitochondrial (Gpat2, D3ZI76); 1-acylglycerol-3-phosphate O-acyltransferase 1; Lipin 2; Diacylglycerol O-acyltransferase 1 (Dgat1, Q9ERM3)

## Metabolites
Coenzyme A; DG(18:1(9Z)/18:3(6Z,9Z,12Z)/0:0); Dihydroxyacetone phosphate; Glycerol 3-phosphate; Hydrogen Ion; LPA(18:1(9Z)/0:0); NAD; NADH; Oleoyl-CoA; PA(18:1(9Z)/18:3(6Z,9Z,12Z)); Phosphate; TG(18:1(9Z)/18:3(6Z,9Z,12Z)/18:3(6Z,9Z,12Z)); Water; gamma-Linolenoyl-CoA

## Reactions
1. NADH + Dihydroxyacetone phosphate + Hydrogen Ion => NAD + Glycerol 3-phosphate; catalysed by Glycerol-3-phosphate dehydrogenase [NAD(+)], cytoplasmic (Gpd1l)
2. Oleoyl-CoA + Glycerol 3-phosphate => Coenzyme A + LPA(18:1(9Z)/0:0); catalysed by Glycerol-3-phosphate acyltransferase 2, mitochondrial (Gpat2)
3. Transport: LPA(18:1(9Z)/0:0) [Mitochondrial Outer Membrane] => LPA(18:1(9Z)/0:0) [Endoplasmic Reticulum Membrane]
4. LPA(18:1(9Z)/0:0) + gamma-Linolenoyl-CoA => Coenzyme A + PA(18:1(9Z)/18:3(6Z,9Z,12Z)); catalysed by 1-acylglycerol-3-phosphate O-acyltransferase 1
5. Water + PA(18:1(9Z)/18:3(6Z,9Z,12Z)) => DG(18:1(9Z)/18:3(6Z,9Z,12Z)/0:0) + Phosphate; catalysed by Lipin 2
6. gamma-Linolenoyl-CoA + DG(18:1(9Z)/18:3(6Z,9Z,12Z)/0:0) => Coenzyme A + TG(18:1(9Z)/18:3(6Z,9Z,12Z)/18:3(6Z,9Z,12Z)); catalysed by Diacylglycerol O-acyltransferase (Dgat1)

## Linked pathways
Glycolysis via Dihydroxyacetone phosphate